SRR9222279.asm1 (Gibbons-Lab/2021_microbiome_course_data): Purine metabolism (De novo)
Organism: an organism or community that the file does not name
3 reactions and 4 genes.
The model file names no subsystems; reactions are grouped by the subsystem or pathway that their identifiers have in BiGG, VMH, KEGG or MetaCyc, so a group may be only a fragment of its pathway.

- ATP + Glycine + 5-Phospho-beta-D-ribosylamine <=> ADP + N1-(5-Phospho-D-ribosyl)glycinamide + H+ + Phosphate in the cytosol. Phosphoribosylamine---glycine ligase (EC 6.3.4.13), encoded by k141_25_20.
- ATP + 2-(Formamido)-N1-(5-phospho-D-ribosyl)acetamidine => ADP + 5-amino-1-(5-phospho-D-ribosyl)imidazole + Phosphate + H+ in the cytosol. Phosphoribosylformylglycinamidine cyclo-ligase (EC 6.3.3.1), encoded by k141_25_24.
- 5-amino-1-(5-phospho-D-ribosyl)imidazole + ATP + CO2 + H2O => 5-amino-1-(5-phospho-D-ribosyl)imidazole-4-carboxylate + ADP + 2 H+ + Phosphate in the cytosol. Phosphoribosylaminoimidazole carboxylase  ATP dependent, encoded by k141_25_18 and k141_25_19.